AGORA2 Moraxella bovoculi 237: Glycolysis/gluconeogenesis
Organism: Moraxella bovoculi 237
22 reactions and 18 genes.
Reactions are grouped by the subsystem they have in other AGORA2 strains.

- Ethanol + Nicotinamide adenine dinucleotide <=> Acetaldehyde + proton + Nicotinamide adenine dinucleotide - reduced in the cytoplasm. alcohol dehydrogenase (ethanol) (EC 1.1.1.1, 1.1.1.71), encoded by MBO_RS04080.
- Acetaldehyde + Water + Nicotinamide adenine dinucleotide => Acetate + 2 proton + Nicotinamide adenine dinucleotide - reduced in the cytoplasm. Aldehyde Dehydrogenase (Acetaldehyde, NAD) (EC 1.2.1.3, 1.2.1.5), encoded by MBO_RS02815.
- D-Glycerate 2-phosphate <=> Water + Phosphoenolpyruvate in the cytoplasm. Enolase (EC 4.2.1.11), encoded by MBO_RS06740.
- ATP + D-Fructose 1-phosphate => ADP + D-Fructose 1,6-bisphosphate + proton in the cytoplasm. fructose-1-phosphate kinase (EC 2.7.1.56), encoded by MBO_RS07070 and unknown gene.
- D-Fructose 1,6-bisphosphate <=> Dihydroxyacetone phosphate + Glyceraldehyde 3-phosphate in the cytoplasm. Fructose-Bisphosphate Aldolase (EC 4.1.2.13), encoded by MBO_RS01560.
- Dihydroxyacetone phosphate <=> Glyceraldehyde 3-phosphate in the cytoplasm. Triose-Phosphate Isomerase (EC 5.3.1.1), encoded by MBO_RS09445.
- Glyceraldehyde 3-phosphate + Nicotinamide adenine dinucleotide + hydrogenphosphate <=> 3-Phospho-D-glyceroyl phosphate + proton + Nicotinamide adenine dinucleotide - reduced in the cytoplasm. Glyceraldehyde-3-Phosphate Dehydrogenase (EC 1.2.1.12, 1.2.1.59), encoded by MBO_RS02825.
- Glyceraldehyde 3-phosphate + Nicotinamide adenine dinucleotide phosphate + hydrogenphosphate <=> 3-Phospho-D-glyceroyl phosphate + proton + Nicotinamide adenine dinucleotide phosphate - reduced in the cytoplasm. D-Glyceraldehyde-3-phosphate:NADP+ oxidoreductase(phosphorylating) (EC 1.2.1.13, 1.2.1.59), encoded by MBO_RS00690.
- 3-Phospho-D-glycerate + ATP <=> 3-Phospho-D-glyceroyl phosphate + ADP in the cytoplasm. Phosphoglycerate Kinase (EC 2.7.2.3), encoded by MBO_RS01550.
- D-Fructose 1,6-bisphosphate + Water => D-Fructose 6-phosphate + hydrogenphosphate in the cytoplasm. Fructose-Bisphosphatase (EC 3.1.3.11), encoded by MBO_RS04145.
- beta-D-glucose 6-phosphate <=> D-Fructose 6-phosphate in the cytoplasm. beta-D-Glucose 6-phosphate ketol-isomerase (EC 5.3.1.9), encoded by MBO_RS08355.
- D-Glucose 6-phosphate <=> D-Fructose 6-phosphate in the cytoplasm. Glucose-6-Phosphate Isomerase (EC 5.3.1.9), encoded by MBO_RS08355.
- L-lactate + Nicotinamide adenine dinucleotide <=> proton + Nicotinamide adenine dinucleotide - reduced + Pyruvate in the cytoplasm. L-Lactate Dehydrogenase (EC 1.1.1.27), encoded by MBO_RS07280.
- ATP + Water + Pyruvate => AMP + 2 proton + Phosphoenolpyruvate + hydrogenphosphate in the cytoplasm. phosphoenolpyruvate synthase (EC 2.7.9.2), encoded by MBO_RS02575.
- S-Acetyldihydrolipoamide + Coenzyme A <=> Acetyl-CoA + dihydrolipoamide in the cytoplasm. pyruvate dehydrogenase (dihydrolipoamide) reversible (EC 2.3.1.12), encoded by MBO_RS01895.
- dihydrolipoamide + Nicotinamide adenine dinucleotide => proton + lipoamide + Nicotinamide adenine dinucleotide - reduced in the cytoplasm. pyruvate dehydrogenase (dihydrolipoamide dehydrogenase) (EC 1.8.1.4), encoded by MBO_RS03170 or MBO_RS07395.
- GTP + Oxaloacetate => Carbon dioxide + GDP + Phosphoenolpyruvate in the cytoplasm. Phosphoenolpyruvate Carboxykinase (GTP) (EC 4.1.1.32), encoded by MBO_RS00880.
- ATP + D-Tagatose 6-phosphate => ADP + proton + D-Tagatose 1,6-biphosphate in the cytoplasm. Phosphofructokinase (EC 2.7.1.11), encoded by MBO_RS07070 and unknown gene.
- D-Glycerate 2-phosphate <=> 3-Phospho-D-glycerate in the cytoplasm. Phosphoglycerate Mutase (EC 5.4.2.1, 5.4.2.11, 5.4.2.12), encoded by MBO_RS02240.
- D-Glucose 1-phosphate <=> D-Glucose 6-phosphate in the cytoplasm. Phosphoglucomutase (EC 5.4.2.2, 5.4.2.5, 5.4.2.8), no gene assigned.
- D-Glucose 6-phosphate <=> beta-D-glucose 6-phosphate in the cytoplasm. alpha-D-Glucose 6-phosphate ketol-isomerase (EC 5.3.1.9), encoded by MBO_RS08355.
- D-Glyceraldehyde + Water + Nicotinamide adenine dinucleotide <=> D-glycerate + 2 proton + Nicotinamide adenine dinucleotide - reduced in the cytoplasm. D-Glyceraldehyde:NAD+ Oxidoreductase Ec:1.2.1.3, encoded by MBO_RS02815.

Genes: MBO_RS04080, MBO_RS02815, MBO_RS06740, MBO_RS01560, MBO_RS04145, MBO_RS07070, MBO_RS08355, MBO_RS02825, MBO_RS00690, MBO_RS07280, MBO_RS01895, MBO_RS03170, MBO_RS07395, MBO_RS00880, MBO_RS01550, MBO_RS02240, MBO_RS02575, MBO_RS09445